ModelinRefCondition_dgdg160_c (bgoli/cbmpy-dev): Glyoxylate and dicarboxylate metabolism
Organism: an organism or community that the file does not name
5 reactions.
The model file names no subsystems; reactions are grouped by the subsystem or pathway that their identifiers have in BiGG, VMH, KEGG or MetaCyc, so a group may be only a fragment of its pathway.

reaction | equation | compartment | EC | gene rule | PMID
DDPGA: 2-dehydro-3-deoxy-phosphogluconate aldolase | 4-Hydroxy-2-oxoglutarate <=> Pyruvate + Glyoxylate | cytosol | 4.1.3.16, 4.1.3.42 | - | -
SPT_syn: serine-glyoxilate aminotransferase | Glyoxylate + L-Serine <=> Glycine + Hydroxypyruvate | cytosol | 2.6.1.45 | - | -
GLXO3r: glyoxylate dehydrogenase | O2 + H2O + Glyoxylate <=> H+ + Hydrogen peroxide + Oxalate | cytosol | 1.2.3.5 | - | -
GLYCTO1: Glycolate oxidase | O2 + Glycolate => Hydrogen peroxide + Glyoxylate | cytosol | 1.1.3.15 | - | -
FDH6pp: Formate Dehydrogenase (ferrocytochrome c6) (periplasm) | 2 Ferricytochrome c6 [periplasm] + Formate [cytosol] => H+ [cytosol] + CO2 [cytosol] + 2 Ferrocytochrome c6 [periplasm] | several | - | - | -